One subsystem of AGORA2 Salmonella enterica subsp enterica serovar Typhimurium str D23580, a genome-scale metabolic model of Salmonella enterica subsp enterica serovar Typhimurium str D23580, version 2.01: 7 reactions and 10 genes.

- L-Carnitinyl-CoA ⇌ crotonobetainyl-CoA + H2O in the cytosol. Carnityl-CoA dehydratse (EC 4.2.1.149), encoded by STMMW_RS00355 or WP_000004385.1. MetaNetX MNXR20191.
- 2,3-Dihydroxybenzoate + ATP + H+ → (2,3-Dihydroxybenzoyl)adenylate + Diphosphate in the cytosol. 2,3-dihydroxybenzoate adenylate synthase (EC 2.7.7.58), encoded by STMMW_RS03305. MetaNetX MNXR1543.
- L-Arginyl-Protein + H2O + H+ ⇌ Ammonium + Protein L-citrulline in the cytosol. Protein arginine iminohydrolase, encoded by STMMW_RS02920.
- NADP+ + Protein dithiol ⇌ H+ + NADPH + Protein disulfide in the cytosol. NADPH protein-disulfide oxidoreductase, encoded by STMMW_RS22220. MetaNetX MNXR7442.
- Ubiquinone-8 + Tricarballylate → cis-Aconitate + Ubiquinol-8 in the cytosol. Tricarballylate oxidase, encoded by STMMW_RS03785 and STMMW_RS03780. MetaNetX MNXR80843.
- ATP + Dephospho-CoA + H+ ⇌ Adenine + 2-(5-triphosphoribosyl)-3-dephospho-CoA in the cytosol. triphosphoribosyl-dephospho-CoA synthase, encoded by STMMW_RS13020 or WP_000706208.1.
- H2O + Peptide-L-methionine + Oxidized thioredoxin ⇌ Peptide-L-methionine (R)-S-oxide + Reduced thioredoxin in the cytosol. Peptide-methionine thioredoxin-disulfide S-oxidoreductase, encoded by STMMW_RS06705. MetaNetX MNXR85179.

Subsystem: Others